One subsystem of 1496.5622.PATRIC.KEGGprot.bhi (csbl/cdifficile_diet_interactions), a genome-scale metabolic model of an organism or community that the file does not name: 17 reactions and 22 genes.
The model file names no subsystems; reactions are grouped by the subsystem or pathway that their identifiers have in BiGG, VMH, KEGG or MetaCyc, so a group may be only a fragment of its pathway.
Gene identifiers with a prefix, such as pdc:CDIF630_03341, appear to be sequence matches in KEGG and can belong to other species.

1. Protein-N(pai)-phosphohistidine:sugar N(pai)-phosphotransferase, EC 2.7.1.69
   N-Acetylmuramate + Protein N-pros-phosphohistidine <-> Protein histidine + 2-acetamido-3-O-[(1R)-1-carboxylatoethyl]-2-deoxy-6-O-phosphonato-beta-D-glucopyranose  (cytosol)
   Genes: pdc:CDIF630_03341 or cdf:CD630_31030 or cdc:CD196_2357

2. Protein-N(pai)-phosphohistidine:sugar N(pai)-phosphotransferase, EC 2.7.1.69
   N-Acetyl-beta-D-glucosamine + Protein N-pros-phosphohistidine <-> N-Acetyl-D-glucosamine 6-phosphate + Protein histidine  (cytosol)
   Genes: cdc:CD196_2881

3. N-Acetyl-D-glucosamine 6-phosphate 2-epimerase, EC 5.1.3.9
   N-Acetyl-D-glucosamine 6-phosphate <-> N-Acetylmannosamine 6-phosphate  (cytosol)
   Genes: noe:CLI64_15455 or len:LEP3755_23670 or cdf:CD630_22410

4. N-Acetylmuramate 6-Phosphate Hydro-Lyase (N-Acetyl-D-Glucosamine 6-Phosphate Forming), EC 4.2.1.126
   2-acetamido-3-O-[(1R)-1-carboxylatoethyl]-2-deoxy-6-O-phosphonato-beta-D-glucopyranose + H2O <-> D-Lactate + N-Acetyl-D-glucosamine 6-phosphate  (cytosol)
   Genes: cdf:CD630_30460

5. N-Acetyl-D-glucosamine-6-phosphate amidohydrolase, EC 3.5.1.25
   H2O + N-Acetyl-D-glucosamine 6-phosphate <-> Acetate + D-Glucosamine phosphate  (cytosol)
   Genes: cdf:CD630_10100 or cdf:CD630_34530 or tto:Thethe_02000

6. D-Glucosamine-6-Phosphate Aminohydrolase (Ketol Isomerizing), EC 3.5.99.6
   D-Glucosamine phosphate + H2O <-> NH3 + 6-O-phosphonato-beta-D-fructofuranose  (cytosol)
   Genes: cdf:CD630_10110

7. Phosphoglucosamine Mutase, EC 5.4.2.10
   D-Glucosamine phosphate <-> D-Glucosamine1-phosphate  (cytosol)
   Genes: cdf:CD630_01190

8. Glucosamine-1-Phosphate N-Acetyltransferase, EC 2.3.1.157
   Acetyl-CoA + D-Glucosamine1-phosphate -> CoA + H+ + N-Acetyl-D-glucosamine1-phosphate  (cytosol)
   Genes: cdf:CD630_35150

9. Udp-N-Acetylglucosamine Diphosphorylase, EC 2.7.7.23
   N-Acetyl-D-glucosamine1-phosphate + UTP <-> PPi + UDP-N-acetylglucosamine  (cytosol)
   Genes: cdf:CD630_35150

10. Udp-N-Acetylglucosamine Hydro-Lyase (Inverting; Udp-2-Acetamido-2,6-Dideoxy-Beta-L-Arabino-Hexos-4-Ulose-Forming), EC 4.2.1.115
   UDP-N-acetylglucosamine -> UDP-2-acetamido-2,6-dideoxy-beta-L-arabino-4-hexulose + H2O  (cytosol)
   Genes: gah:GAH_01467

11. Phosphoenolpyruvate:Udp-N-Acetyl-D-Glucosamine 1-Carboxyvinyl-Transferase, EC 2.5.1.7
   UDP-N-acetylglucosamine + Phosphoenolpyruvate -> UDP-N-acetylglucosamine enolpyruvate + Phosphate  (cytosol)
   Genes: pdc:CDIF630_00239

12. UDP-N-acetylmuramate:NADP+ oxidoreductase, EC 1.1.1.158, 1.3.1.98
   NADP + UDP-MurNAc <-> NADPH + H+ + UDP-N-acetylglucosamine enolpyruvate  (cytosol)
   Genes: cdf:CD630_34020

13. UDP-N-acetylmuramate:NADP+ oxidoreductase, EC 1.1.1.158, 1.3.1.98
   UDP-MurNAc + NAD <-> NADH + H+ + UDP-N-acetylglucosamine enolpyruvate  (cytosol)
   Genes: cdf:CD630_34020

14. UDP-N-acetyl-D-glucosamine 2-epimerase, EC 5.1.3.14
   UDP-N-acetylglucosamine <-> UDP-N-acetyl-D-mannosamine  (cytosol)
   Genes: cdf:CD630_10330

15. Atp:D-Glucosamine 6-Phosphotransferase, EC 2.7.1.1, 2.7.1.8
   GLUM + ATP <-> ADP + H+ + D-Glucosamine phosphate  (cytosol)
   Genes: palb:EJC50_28960

16. N-Acetylneuraminate pyruvate-lyase (N-acetyl-D-mannosamine-forming), EC 4.1.3.3
   5-acetamido-3,5-dideoxy-D-glycero-beta-D-galacto-non-2-ulopyranosonate <-> N-Acetyl-D-mannosamine + Pyruvate  (cytosol)
   Genes: cdf:CD630_22400

17. chitobiose N-acetylglucosaminohydrolase, EC 3.2.1.52
   Chitobiose + H2O <-> 2 N-Acetyl-beta-D-glucosamine  (cytosol)
   Genes: abra:BN85314460 or erm:EYR00_13265

Subsystem: Amino sugar and nucleotide sugar metabolism